One subsystem of AGORA2 Acinetobacter baumannii ABNIH15, a genome-scale metabolic model of Acinetobacter baumannii ABNIH15, version 2.01: 5 reactions and 4 genes.

reaction | equation | compartment | EC | gene rule | PMID
Propanoate:CoA ligase (AMP-forming) irreversible | ATP + proton + Propionate → Propinol adenylate + Diphosphate | cytosol | - | ABNIH15_RS23550 | -
Propinol Adenylate:Coa Ligase (AMP-Forming) Ec:6.2.1.17 Ec:6.2.1.1 | Propinol adenylate + Coenzyme A ⇌ AMP + proton + Propanoyl-CoA | cytosol | 6.2.1.17 | ABNIH15_RS23550 | -
ATP:(R)-Glycerate 3-Phosphotransferase Ec:2.7.1.31 | ATP + D-glycerate → 3-Phospho-D-glycerate + ADP + proton | cytosol | 2.7.1.31 | ABNIH15_RS32860 | -
Isocitrate:NADP+ Oxidoreductase (Decarboxylating) Ec:1.1.1.42 | Isocitrate + Nicotinamide adenine dinucleotide phosphate ⇌ oxalatosuccinate(3-) + proton + Nicotinamide adenine dinucleotide phosphate - reduced | cytosol | 1.1.1.42 | ABNIH15_RS20300 or ABNIH15_RS20290 | -
Oxalosuccinate:NADP+ Oxidoreductase (Decarboxylating) Ec:1.1.1.42 | oxalatosuccinate(3-) + proton → 2-Oxoglutarate + Carbon dioxide | cytosol | 1.1.1.42 | ABNIH15_RS20290 or ABNIH15_RS20300 | -

Subsystem: Unassigned